One subsystem of Peptoniphilus_3 (cgj-tang/MAMBO_MCMC_run), a genome-scale metabolic model of an organism or community that the file does not name: 50 reactions and 34 genes.
The model file names no subsystems; reactions are grouped by the subsystem or pathway that their identifiers have in BiGG, VMH, KEGG or MetaCyc, so a group may be only a fragment of its pathway.

- L-Aspartate + Carbamoylphosphate -> Phosphate + 2 H+ + N-Carbamoyl-L-aspartate in the cytosol_0. Carbamoyl-phosphate:L-aspartate carbamoyltransferase (EC 2.1.3.2), encoded by (kb|g.2465.peg.970) or (kb|g.2465.peg.91).
- H2O + S-Dihydroorotate <-> H+ + N-Carbamoyl-L-aspartate in the cytosol_0. (S)-Dihydroorotate amidohydrolase (EC 3.5.2.3), encoded by kb|g.2465.peg.245.
- ATP + dCMP <-> ADP + dCDP in the cytosol_0. ATP:CMP phosphotransferase (EC 2.7.4.14, 2.7.4.25), encoded by (kb|g.2465.peg.310) or (kb|g.2465.peg.59).
- Uridine + dCTP <-> UMP + dCDP in the cytosol_0. dCTP:uridine 5'-phosphotransferase (EC 2.7.1.48), encoded by kb|g.2465.peg.1193.
- dGTP + Uridine <-> UMP + dGDP in the cytosol_0. dGTP:uridine 5'-phosphotransferase (EC 2.7.1.48), encoded by kb|g.2465.peg.1193.
- Uridine + TTP <-> UMP + dTDP in the cytosol_0. dTTP:uridine 5'-phosphotransferase (EC 2.7.1.48), encoded by kb|g.2465.peg.1193.
- H2O + UMP -> Phosphate + H+ + Uridine in the cytosol_0. Uridine 5'-monophosphate phosphohydrolase (EC 3.1.3.5), encoded by kb|g.2465.peg.833.
- ITP + Uridine <-> IDP + UMP in the cytosol_0. ITP:uridine 5'-phosphotransferase (EC 2.7.1.48), encoded by kb|g.2465.peg.1193.
- ITP + Cytidine <-> CMP + IDP in the cytosol_0. ITP:cytidine 5'-phosphotransferase (EC 2.7.1.48), encoded by (kb|g.2465.peg.310) or (kb|g.2465.peg.59).
- UTP + Uridine <-> UDP + UMP in the cytosol_0. UTP:uridine 5'-phosphotransferase (EC 2.7.1.48), encoded by kb|g.2465.peg.1193.
- Uridine + dUTP <-> UMP + dUDP in the cytosol_0. dUTP:uridine 5'-phosphotransferase (EC 2.7.1.48), encoded by kb|g.2465.peg.1193.
- dATP + Uridine <-> UMP + dADP in the cytosol_0. dATP:uridine 5'-phosphotransferase (EC 2.7.1.48), encoded by kb|g.2465.peg.1193.
- ATP + UMP <-> ADP + UDP in the cytosol_0. ATP:nucleoside-phosphate phosphotransferase (EC 2.7.4.14, 2.7.4.22, 2.7.4.4), encoded by (kb|g.2465.peg.1430) or (kb|g.2465.peg.1459).
- ATP + Uridine <-> ADP + UMP in the cytosol_0. ATP:uridine 5'-phosphotransferase (EC 2.7.1.48), encoded by kb|g.2465.peg.1193.
- GTP + Uridine <-> GDP + UMP in the cytosol_0. GTP:uridine 5'-phosphotransferase (EC 2.7.1.48), encoded by kb|g.2465.peg.1193.
- dATP + Cytidine <-> CMP + dADP in the cytosol_0. dATP:cytidine 5'-phosphotransferase (EC 2.7.1.48), encoded by kb|g.2465.peg.1193.
- dUTP + Cytidine <-> CMP + dUDP in the cytosol_0. dUTP:cytidine 5'-phosphotransferase (EC 2.7.1.48), encoded by kb|g.2465.peg.1193.
- ATP + dUMP <-> ADP + dUDP in the cytosol_0. ATP:dTMP phosphotransferase (EC 2.7.4.4, 2.7.4.9), encoded by (kb|g.2465.peg.1430) or (kb|g.2465.peg.1459).
- Phosphate + H+ + Uridine <-> Uracil + Ribose 1-phosphate in the cytosol_0. Uridine:orthophosphate ribosyltransferase (EC 2.4.2.2, 2.4.2.3), encoded by kb|g.2465.peg.888.
- Uracil + ribose-5-phosphate -> H2O + Pseudouridine 5'-phosphate in the cytosol_0. Uracil hydro-lyase (adding D-ribose 5-phosphate) (EC 3.2.-.-, 4.2.1.70), encoded by ((kb|g.2465.peg.223) and (kb|g.2465.peg.1334)) or unknown genes and ((kb|g.2465.peg.1115) or (kb|g.2465.peg.1217)) and (kb|g.2465.peg.611) and (kb|g.2465.peg.711)).
- Phosphate + H+ + Deoxyuridine <-> Uracil + deoxyribose-1-phosphate in the cytosol_0. deoxyuridine:orthophosphate 2-deoxy-D-ribosyltransferase (EC 2.4.2.1, 2.4.2.23, 2.4.2.3), encoded by (kb|g.2465.peg.888) or ((kb|g.2465.peg.994) or (kb|g.2465.peg.898) or (kb|g.2465.peg.459)).
- Phosphate + H+ + Cytidine <-> Cytosine + Ribose 1-phosphate in the cytosol_0. Cytidine:orthophosphate alpha-D-ribosyltransferase (EC 2.4.2.2), encoded by kb|g.2465.peg.888.
- TTP + Cytidine <-> CMP + dTDP in the cytosol_0. dTTP:cytidine 5'-phosphotransferase (EC 2.7.1.48), encoded by kb|g.2465.peg.1193.
- ATP + dTMP <-> ADP + dTDP in the cytosol_0. ATP:dTMP phosphotransferase (EC 2.7.4.12, 2.7.4.13, 2.7.4.9), encoded by kb|g.2465.peg.1351.
- dGTP + Cytidine <-> CMP + dGDP in the cytosol_0. dGTP:cytidine 5'-phosphotransferase (EC 2.7.1.48), encoded by kb|g.2465.peg.1193.
- dCTP + Cytidine <-> CMP + dCDP in the cytosol_0. dCTP:cytidine 5'-phosphotransferase (EC 2.7.1.48), encoded by kb|g.2465.peg.1193.
- ATP + NH3 + UTP <-> ADP + Phosphate + CTP + 2 H+ in the cytosol_0. UTP:ammonia ligase(ADP-forming) (EC 6.3.4.2), encoded by kb|g.2465.peg.557.
- CTP + trdrd -> H2O + dCTP + trdox in the cytosol_0. Ribonucleotide reductase: CTP (EC 1.17.4.2), encoded by kb|g.2465.peg.1260.
- NADPH + H+ + trdox <-> NADP + trdrd in the cytosol_0. TRDR (EC 1.6.4.5, 1.8.1.9), encoded by (kb|g.2465.peg.581) or (kb|g.2465.peg.205).
- UTP + trdrd -> H2O + dUTP + trdox in the cytosol_0. Ribonucleotide reductase: UTP (EC 1.17.4.2), encoded by kb|g.2465.peg.1260.
- H2O + dUTP -> PPi + dUMP in the cytosol_0. dUTP nucleotidohydrolase (EC 3.6.1.19, 3.6.1.23), encoded by kb|g.2465.peg.1464.
- ATP + Deoxyuridine <-> ADP + dUMP in the cytosol_0. ATP:deoxyuridine 5'-phosphotransferase (EC 2.7.1.21), encoded by kb|g.2465.peg.463.
- H2O + dUMP -> Phosphate + H+ + Deoxyuridine in the cytosol_0. 5'-nucleotidase (dUMP) (EC 3.1.3.5), encoded by kb|g.2465.peg.833.
- CDP + trdrd -> H2O + dCDP + trdox in the cytosol_0. 2'-Deoxycytidine diphosphate:oxidized-thioredoxin 2'-oxidoreductase (EC 1.17.4.1), encoded by (kb|g.2465.peg.1084) or (kb|g.2465.peg.1015).
- UDP + trdrd -> H2O + dUDP + trdox in the cytosol_0. 2'-Deoxyuridine 5'-diphosphate:oxidized-thioredoxin (EC 1.17.4.1), encoded by (kb|g.2465.peg.1084) or (kb|g.2465.peg.1015).
- O2 + S-Dihydroorotate -> H2O2 + Orotate in the cytosol_0. (S)-Dihydroorotate:oxygen oxidoreductase (EC 1.3.3.1, 1.3.98.1), encoded by (kb|g.2465.peg.780) and (kb|g.2465.peg.712).
- PRPP + Orotate -> PPi + Orotidylic acid in the cytosol_0. Orotidine-5'-phosphate:pyrophosphate phosphoribosyltransferase (EC 2.4.2.10), encoded by kb|g.2465.peg.404.
- H+ + Orotidylic acid -> CO2 + UMP in the cytosol_0. Orotidine-5'-phosphate carboxy-lyase (EC 4.1.1.23), encoded by kb|g.2465.peg.357.
- H2O + CMP -> Phosphate + H+ + Cytidine in the cytosol_0. Cytidine-5'-monophosphate phosphohydrolase (EC 3.1.3.5, 3.1.3.91), encoded by kb|g.2465.peg.833.
- GTP + Cytidine <-> GDP + CMP in the cytosol_0. GTP:cytidine 5'-phosphotransferase (EC 2.7.1.-, 2.7.1.48), encoded by kb|g.2465.peg.1193.
- H2O + H+ + Cytidine -> NH3 + Uridine in the cytosol_0. Cytidine aminohydrolase (EC 3.5.4.5), encoded by kb|g.2465.peg.1194.
- UTP + Cytidine <-> UDP + CMP in the cytosol_0. UTP:cytidine 5'-phosphotransferase (EC 2.7.1.48), encoded by kb|g.2465.peg.1193.
- ATP + Cytidine <-> ADP + CMP in the cytosol_0. ATP:cytidine 5'-phosphotransferase (EC 2.7.1.-, 2.7.1.213, 2.7.1.48), encoded by kb|g.2465.peg.1193.
- ATP + CMP <-> ADP + CDP in the cytosol_0. ATP:CMP phosphotransferase (EC 2.7.4.14, 2.7.4.25), encoded by (kb|g.2465.peg.310) or (kb|g.2465.peg.59).
- H2O + dCMP -> Phosphate + H+ + Deoxycytidine in the cytosol_0. 2'-Deoxycytidine 5'-monophosphate phosphohydrolase (EC 3.1.3.-, 3.1.3.5), encoded by kb|g.2465.peg.833.
- H2O + H+ + Deoxycytidine -> NH3 + Deoxyuridine in the cytosol_0. Deoxycytidine aminohydrolase (EC 3.5.4.14, 3.5.4.5), encoded by kb|g.2465.peg.1194.
- H2O + H+ + dCMP -> NH3 + dUMP in the cytosol_0. dCMP aminohydrolase (EC 3.5.4.12), encoded by kb|g.2465.peg.123.
- H2O + ATP + L-Glutamine + UTP -> ADP + Phosphate + L-Glutamate + CTP + 2 H+ in the cytosol_0. UTP:ammonia ligase(ADP-forming) (EC 6.3.4.2), encoded by kb|g.2465.peg.557.
- ATP + Thymidine <-> ADP + dTMP in the cytosol_0. ATP:thymidine 5'-phosphotransferase (EC 2.7.1.21), encoded by kb|g.2465.peg.463.
- H2O + dTMP -> Phosphate + H+ + Thymidine in the cytosol_0. Thymidylate 5'-phosphohydrolase (EC 3.1.3.35, 3.1.3.5), encoded by kb|g.2465.peg.833.

Subsystem: Pyrimidine metabolism